Atrazine degradation in Thermosediminibacter oceani (strain ATCC BAA-1034 / DSM 16646 / JW/IW-1228P)
Subsystem of Path2Models BMID000000141425, a genome-scale metabolic model of Thermosediminibacter oceani (strain ATCC BAA-1034 / DSM 16646 / JW/IW-1228P). It holds 1 reaction and 1 gene.
The model assigns no subsystems; reactions are grouped by the KEGG pathway of their KEGG reaction, so a group may be only a fragment of its pathway. Arrows are two-way because the pipeline did not curate directions.

reaction | equation | compartment | EC | gene rule | PMID
urea-1-carboxylate amidohydrolase | 3 H(+) + urea-1-carboxylate + H2O <-> 2 CO(2) + 2 NH4(+) | intracellular | 3.5.1.54 | MetaCyc_GHIS_1888_MONOMER | -